Alternate Carbon in Pseudomonas putida KT2440
Subsystem of iJN1463_naringenin_corrected (SBGlab/introduccion_a_FLYCOP), a genome-scale metabolic model of Pseudomonas putida KT2440. It holds 6 reactions and 4 genes.
The model file names no subsystems; reactions are grouped by the subsystem or pathway that their identifiers have in BiGG, VMH, KEGG or MetaCyc, so a group may be only a fragment of its pathway.

1. Aconitate isomerase (spontaneous) (ACONIs), EC 5.3.3.7
   Trans-Aconitate ⇌ Cis-Aconitate  (cytosol)

2. Trans-aconitate methyltransferase (ACONMT), EC 2.1.1.144
   Trans-Aconitate + S-Adenosyl-L-methionine → E-3-carboxy-2-pentenedioate 6-methyl ester + S-Adenosyl-L-homocysteine  (cytosol)
   Genes: PP_2545

3. Manose epimerase (MANE)
   D-Mannose ⇌ D-Glucose  (cytosol)
   Genes: PP_1014

4. 1,3-propanediol dehydrogenase (13PPDH2_1)
   H+ + L-Lactaldehyde + NADPH ⇌ NADP+ + 1,3-Propanediol  (cytosol)
   Genes: PP_2492

5. Aldehyde dehydrogenase (propanal, NADP) (ALDD3y_copy2)
   H2O + NADP+ + Propanal → 2 H+ + NADPH + Propionate (n-C3:0)  (cytosol)
   Genes: PP_2492

6. Ring 1 2 epoxyphenylacetyl CoA thioesterase (REPHACCOAT)
   H2O + Ring 1,2-epoxyphenylacetyl-CoA → CoA + Ring 1 2 epoxyphenylacetate  (cytosol)
   Genes: PP_3285